Pathway: Biosynthesis of secondary metabolites - Serratia sp. JSRIV001 (part 1 of 2)
KEGG pathway serv01110
Organism: Serratia sp. JSRIV001 (Prokaryotes > Bacteria > Enterobacteria > Serratia)
Projected from a reference pathway through KEGG orthologs, so not all of it need apply to this organism.
Only part of this genome's gene assignments is listed here.
Class: Pathway map

[Histidine biosynthesis, PRPP => histidine (module M00026, complete in this genome)]
1) 5-Phospho-alpha-D-ribose 1-diphosphate <=> 1-(5-Phospho-D-ribosyl)-ATP. 1-(5-Phospho-D-ribosyl)-ATP + Diphosphate <=> ATP + 5-Phospho-alpha-D-ribose 1-diphosphate (R01071, EC 2.4.2.17). Catalysed by ATP phosphoribosyltransferase: hisG (KGP17_09140).
2) 1-(5-Phospho-D-ribosyl)-ATP <=> Phosphoribosyl-AMP. Reaction R04035.
3) Phosphoribosyl-AMP <=> 5-(5-Phospho-D-ribosylaminoformimino)-1-(5-phosphoribosyl)-imidazole-4-carboxamide. Reaction R04037.
4) 5-(5-Phospho-D-ribosylaminoformimino)-1-(5-phosphoribosyl)-imidazole-4-carboxamide <=> N-(5'-Phospho-D-1'-ribulosylformimino)-5-amino-1-(5''-phospho-D-ribosyl)-4-imidazolecarboxamide. Reaction R04640.
5) N-(5'-Phospho-D-1'-ribulosylformimino)-5-amino-1-(5''-phospho-D-ribosyl)-4-imidazolecarboxamide <=> D-erythro-1-(Imidazol-4-yl)glycerol 3-phosphate. Reaction R04558.
6) D-erythro-1-(Imidazol-4-yl)glycerol 3-phosphate <=> 3-(Imidazol-4-yl)-2-oxopropyl phosphate. D-erythro-1-(Imidazol-4-yl)glycerol 3-phosphate <=> 3-(Imidazol-4-yl)-2-oxopropyl phosphate + H2O (R03457, EC 4.2.1.19). Catalysed by imidazoleglycerol-phosphate dehydratase / histidinol-phosphatase: hisB (KGP17_09125).
7) 3-(Imidazol-4-yl)-2-oxopropyl phosphate <=> L-Histidinol phosphate. L-Histidinol phosphate + 2-Oxoglutarate <=> 3-(Imidazol-4-yl)-2-oxopropyl phosphate + L-Glutamate (R03243, EC 2.6.1.9). Catalysed by histidinol-phosphate aminotransferase: hisC (KGP17_09130).
8) L-Histidinol phosphate <=> L-Histidinol. L-Histidinol phosphate + H2O <=> L-Histidinol + Orthophosphate (R03013, EC 3.1.3.15). Catalysed by imidazoleglycerol-phosphate dehydratase / histidinol-phosphatase: hisB.
9) L-Histidinol <=> L-Histidinal. L-Histidinol + NAD+ <=> L-Histidinal + NADH + H+ (R03012, EC 1.1.1.23). Catalysed by histidinol dehydrogenase: hisD (KGP17_09135).
10) L-Histidinal <=> L-Histidine. L-Histidinal + H2O + NAD+ <=> L-Histidine + NADH + H+ (R01163, EC 1.1.1.23). Catalysed by histidinol dehydrogenase: hisD.

[Pantothenate biosynthesis, valine/L-aspartate => pantothenate (module M00119, complete in this genome)]
1) L-Valine <=> 3-Methyl-2-oxobutanoic acid. L-Valine + 2-Oxoglutarate <=> 3-Methyl-2-oxobutanoic acid + L-Glutamate (R01214, EC 2.6.1.42). Catalysed by branched-chain amino acid aminotransferase: ilvE (KGP17_26115).
2) 3-Methyl-2-oxobutanoic acid <=> 2-Dehydropantoate. 5,10-Methylenetetrahydrofolate + 3-Methyl-2-oxobutanoic acid + H2O <=> Tetrahydrofolate + 2-Dehydropantoate (R01226, EC 2.1.2.11). Catalysed by 3-methyl-2-oxobutanoate hydroxymethyltransferase: panB (KGP17_21980).
3) 2-Dehydropantoate <=> (R)-Pantoate. (R)-Pantoate + NADP+ <=> 2-Dehydropantoate + NADPH + H+ (R02472, EC 1.1.1.169). Catalysed by 2-dehydropantoate 2-reductase: panE (KGP17_06125).
4) New starting compound: L-Aspartate <=> beta-Alanine. L-Aspartate <=> beta-Alanine + CO2 (R00489, EC 4.1.1.11, 4.1.1.15). Catalysed by aspartate 1-decarboxylase: panD (KGP17_21990); glutamate decarboxylase: KGP17_05745.
5) (R)-Pantoate + beta-Alanine <=> Pantothenate. ATP + (R)-Pantoate + beta-Alanine <=> AMP + Diphosphate + Pantothenate (R02473, EC 6.3.2.1). Catalysed by pantoate--beta-alanine ligase: panC (KGP17_21985).

[Glyoxylate cycle (module M00012, complete in this genome)]
1) Acetyl-CoA + Oxaloacetate <=> Citrate. Reaction R00351.
2) Citrate <=> cis-Aconitate. Citrate <=> cis-Aconitate + H2O (R01325, EC 4.2.1.3). Catalysed by aconitate hydratase 2 / 2-methylisocitrate dehydratase: acnB (KGP17_22110).
3) cis-Aconitate <=> Isocitrate. Isocitrate <=> cis-Aconitate + H2O (R01900, EC 4.2.1.3). Catalysed by aconitate hydratase 2 / 2-methylisocitrate dehydratase: acnB.
4) Isocitrate <=> Glyoxylate. Isocitrate <=> Succinate + Glyoxylate (R00479, EC 4.1.3.1). Catalysed by isocitrate/methylisocitrate lyase: aceA (KGP17_24945).
5) Acetyl-CoA + Glyoxylate => (S)-Malate. Reaction R00472 or R00473 then R10612.
6) (S)-Malate <=> Oxaloacetate. (S)-Malate + NAD+ <=> Oxaloacetate + NADH + H+ (R00342, EC 1.1.1.37). Catalysed by malate dehydrogenase: mdh (KGP17_02145).

[Heme biosynthesis, plants and bacteria, glutamate => heme (module M00121, partly present)]
1) L-Glutamate <=> L-Glutamyl-tRNA(Glu). tRNA(Glu) + L-Glutamate + ATP <=> L-Glutamyl-tRNA(Glu) + Diphosphate + AMP (R05578, EC 6.1.1.17). Catalysed by glutamyl-tRNA synthetase: gltX (KGP17_18990).
2) L-Glutamyl-tRNA(Glu) <=> (S)-4-Amino-5-oxopentanoate. L-Glutamyl-tRNA(Glu) + NADPH + H+ <=> (S)-4-Amino-5-oxopentanoate + tRNA(Glu) + NADP+ (R04109, EC 1.2.1.70). Catalysed by glutamyl-tRNA reductase: hemA (KGP17_14745).
3) (S)-4-Amino-5-oxopentanoate <=> 5-Aminolevulinate. Reaction R02272.
4) 5-Aminolevulinate <=> Porphobilinogen. 2 5-Aminolevulinate <=> Porphobilinogen + 2 H2O (R00036, EC 4.2.1.24). Catalysed by porphobilinogen synthase: hemB (KGP17_01310).
5) Porphobilinogen <=> Hydroxymethylbilane. 4 Porphobilinogen + H2O <=> Hydroxymethylbilane + 4 Ammonia (R00084, EC 2.5.1.61). Catalysed by hydroxymethylbilane synthase: hemC (KGP17_00895).
6) Hydroxymethylbilane <=> Uroporphyrinogen III. Hydroxymethylbilane <=> Uroporphyrinogen III + H2O (R03165, EC 4.2.1.75). Catalysed by uroporphyrinogen-III synthase: hemD (KGP17_00890).
7) Uroporphyrinogen III <=> Coproporphyrinogen III. Uroporphyrinogen III <=> Coproporphyrinogen III + 4 CO2 (R03197, EC 4.1.1.37). Catalysed by uroporphyrinogen decarboxylase: hemE (KGP17_01520).
8) Coproporphyrinogen III <=> Protoporphyrinogen IX. Coproporphyrinogen III + Oxygen <=> Protoporphyrinogen IX + 2 CO2 + 2 H2O (R03220, EC 1.3.3.3). Catalysed by coproporphyrinogen III oxidase: hemF (KGP17_19240). Alternatively: Coproporphyrinogen III + 2 S-Adenosyl-L-methionine <=> Protoporphyrinogen IX + 2 CO2 + 2 L-Methionine + 2 5'-Deoxyadenosine (R06895, EC 1.3.98.3). Catalysed by oxygen-independent coproporphyrinogen III oxidase: hemN (KGP17_26875).
9) Protoporphyrinogen IX <=> Protoporphyrin. Protoporphyrinogen IX + 3 Quinone <=> Protoporphyrin + 3 Hydroquinone (R09489, EC 1.3.5.3). Catalysed by menaquinone-dependent protoporphyrinogen oxidase: hemG (KGP17_01360).
10) Protoporphyrin <=> Heme. Reaction R00310.

[Siroheme biosynthesis, glutamyl-tRNA => siroheme (module M00846, partly present)]
1) L-Glutamyl-tRNA(Glu) <=> (S)-4-Amino-5-oxopentanoate. Reaction R04109 (hemA), as in step 2 of module M00121.
2) (S)-4-Amino-5-oxopentanoate <=> 5-Aminolevulinate. Reaction R02272.
3) 5-Aminolevulinate <=> Porphobilinogen. Reaction R00036 (hemB), as in step 4 of module M00121.
4) Porphobilinogen <=> Hydroxymethylbilane. Reaction R00084 (hemC), as in step 5 of module M00121.
5) Hydroxymethylbilane <=> Uroporphyrinogen III. Reaction R03165 (hemD), as in step 6 of module M00121.
6) Uroporphyrinogen III <=> Precorrin 2. 2 S-Adenosyl-L-methionine + Uroporphyrinogen III <=> 2 S-Adenosyl-L-homocysteine + Precorrin 2 (R03194, EC 2.1.1.107). Catalysed by uroporphyrin-III C-methyltransferase / precorrin-2 dehydrogenase / sirohydrochlorin ferrochelatase: cobA (KGP17_04310), cobA (KGP17_25465); uroporphyrin-III C-methyltransferase: hemX (KGP17_00885).
7) Precorrin 2 <=> Sirohydrochlorin. Precorrin 2 + NAD+ <=> Sirohydrochlorin + NADH + H+ (R03947, EC 1.3.1.76). Catalysed by uroporphyrin-III C-methyltransferase / precorrin-2 dehydrogenase / sirohydrochlorin ferrochelatase: cobA.
8) Sirohydrochlorin <=> Siroheme. Siroheme + 2 H+ <=> Fe2+ + Sirohydrochlorin (R02864, EC 4.99.1.4). Catalysed by uroporphyrin-III C-methyltransferase / precorrin-2 dehydrogenase / sirohydrochlorin ferrochelatase: cobA.

[Lysine biosynthesis, DAP aminotransferase pathway, aspartate => lysine (module M00527, partly present)]
1) L-Aspartate <=> 4-Phospho-L-aspartate. ATP + L-Aspartate <=> ADP + 4-Phospho-L-aspartate (R00480, EC 2.7.2.4). Catalysed by aspartate kinase: lysC (KGP17_24855); bifunctional aspartokinase / homoserine dehydrogenase 1: thrA (KGP17_03515).
2) 4-Phospho-L-aspartate <=> L-Aspartate 4-semialdehyde. L-Aspartate 4-semialdehyde + Orthophosphate + NADP+ <=> 4-Phospho-L-aspartate + NADPH + H+ (R02291, EC 1.2.1.11). Catalysed by aspartate-semialdehyde dehydrogenase: asd (KGP17_25725).
3) L-Aspartate 4-semialdehyde <=> (2S,4S)-4-Hydroxy-2,3,4,5-tetrahydrodipicolinate. Reaction R10147.
4) (2S,4S)-4-Hydroxy-2,3,4,5-tetrahydrodipicolinate <=> 2,3,4,5-Tetrahydrodipicolinate. 2,3,4,5-Tetrahydrodipicolinate + NAD+ + H2O <=> (2S,4S)-4-Hydroxy-2,3,4,5-tetrahydrodipicolinate + NADH + H+ (R04198, EC 1.17.1.8). Catalysed by 4-hydroxy-tetrahydrodipicolinate reductase: dapB (KGP17_03615). Alternatively: 2,3,4,5-Tetrahydrodipicolinate + NADP+ + H2O <=> (2S,4S)-4-Hydroxy-2,3,4,5-tetrahydrodipicolinate + NADPH + H+ (R04199, EC 1.17.1.8). Catalysed by 4-hydroxy-tetrahydrodipicolinate reductase: dapB.
5) 2,3,4,5-Tetrahydrodipicolinate <=> LL-2,6-Diaminoheptanedioate. Reaction R07613.
6) LL-2,6-Diaminoheptanedioate <=> meso-2,6-Diaminoheptanedioate (R02735, EC 5.1.1.7). Catalysed by diaminopimelate epimerase: dapF (KGP17_00915).
7) meso-2,6-Diaminoheptanedioate <=> L-Lysine. Reaction R00451.

[Ubiquinone biosynthesis, prokaryotes, chorismate (+ polyprenyl-PP) => ubiquinol (module M00117, partly present)]
1) Chorismate <=> 4-Hydroxybenzoate. Reaction R01302.
2) 4-Hydroxybenzoate + all-trans-Polyprenyl diphosphate <=> 4-Hydroxy-3-polyprenylbenzoate. Reaction R05000.
3) 4-Hydroxy-3-polyprenylbenzoate <=> 2-Polyprenylphenol. Reaction R04985.
4) 2-Polyprenylphenol <=> 2-Polyprenyl-6-hydroxyphenol. 2-Polyprenylphenol + NADPH + H+ + Oxygen <=> 2-Polyprenyl-6-hydroxyphenol + NADP+ + H2O (R08768, EC 1.14.13.240). Catalysed by 2-polyprenylphenol 6-hydroxylase: ubiI (KGP17_21675).
5) 2-Polyprenyl-6-hydroxyphenol <=> 2-Polyprenyl-6-methoxyphenol. 2-Polyprenyl-6-hydroxyphenol + S-Adenosyl-L-methionine <=> 2-Polyprenyl-6-methoxyphenol + S-Adenosyl-L-homocysteine (R08769, EC 2.1.1.222). Catalysed by 2-polyprenyl-6-hydroxyphenyl methylase / 3-demethylubiquinone-9 3-methyltransferase: ubiG (KGP17_18045).
6) 2-Polyprenyl-6-methoxyphenol <=> 2-Methoxy-6-all-trans-polyprenyl-1,4-benzoquinol. 2-Polyprenyl-6-methoxyphenol + Oxygen <=> 2-Methoxy-6-all-trans-polyprenyl-1,4-benzoquinol + H2O (R12658, EC 1.14.13.-). Catalysed by 2-octaprenyl-6-methoxyphenol hydroxylase: ubiH (KGP17_21680).
7) 2-Methoxy-6-all-trans-polyprenyl-1,4-benzoquinol <=> 5-Methoxy-2-methyl-3-(all-trans-polyprenyl)benzene-1,4-diol. Reaction R09737.
8) 5-Methoxy-2-methyl-3-(all-trans-polyprenyl)benzene-1,4-diol <=> 3-Demethylubiquinol. 5-Methoxy-2-methyl-3-(all-trans-polyprenyl)benzene-1,4-diol + Reduced acceptor + Oxygen <=> 3-Demethylubiquinol + Acceptor + H2O (R12067, EC 1.14.99.60). Catalysed by 3-demethoxyubiquinol 3-hydroxylase: ubiF (KGP17_07245).
9) 3-Demethylubiquinol <=> Ubiquinol. S-Adenosyl-L-methionine + 3-Demethylubiquinol <=> S-Adenosyl-L-homocysteine + Ubiquinol (R12657, EC 2.1.1.64). Catalysed by 2-polyprenyl-6-hydroxyphenyl methylase / 3-demethylubiquinone-9 3-methyltransferase: ubiG.

[Threonine biosynthesis, aspartate => homoserine => threonine (module M00018, partly present)]
1) L-Aspartate <=> 4-Phospho-L-aspartate. Reaction R00480 (lysC, thrA), as in step 1 of module M00527.
2) 4-Phospho-L-aspartate <=> L-Aspartate 4-semialdehyde. Reaction R02291 (asd), as in step 2 of module M00527.
3) L-Aspartate 4-semialdehyde <=> L-Homoserine. L-Homoserine + NAD+ <=> L-Aspartate 4-semialdehyde + NADH + H+ (R01773, EC 1.1.1.3). Catalysed by bifunctional aspartokinase / homoserine dehydrogenase 1: thrA. Alternatively: L-Homoserine + NADP+ <=> L-Aspartate 4-semialdehyde + NADPH + H+ (R01775, EC 1.1.1.3). Catalysed by bifunctional aspartokinase / homoserine dehydrogenase 1: thrA.
4) L-Homoserine <=> O-Phospho-L-homoserine. ATP + L-Homoserine <=> ADP + O-Phospho-L-homoserine (R01771, EC 2.7.1.39). Catalysed by homoserine kinase: thrB (KGP17_03520).
5) O-Phospho-L-homoserine <=> L-Threonine. Reaction R01466.

[Ornithine-ammonia cycle (module M00978, partly present)]
1) Ammonia <=> L-Glutamine. ATP + L-Glutamate + Ammonia <=> ADP + Orthophosphate + L-Glutamine (R00253, EC 6.3.1.2). Catalysed by glutamine synthetase: glnA (KGP17_26855).
2) L-Glutamine <=> Carbamoyl phosphate. 2 ATP + L-Glutamine + HCO3- + H2O <=> 2 ADP + Orthophosphate + L-Glutamate + Carbamoyl phosphate (R00575, EC 6.3.5.5). Catalysed by carbamoyl-phosphate synthase large subunit: carB (KGP17_03625); carbamoyl-phosphate synthase small subunit: carA (KGP17_03620).
3) Carbamoyl phosphate <=> L-Citrulline. Carbamoyl phosphate + L-Ornithine <=> Orthophosphate + L-Citrulline (R01398, EC 2.1.3.3). Catalysed by ornithine carbamoyltransferase: argF (KGP17_02630).
4) L-Citrulline <=> N-(L-Arginino)succinate. Reaction R01954.
5) N-(L-Arginino)succinate <=> L-Arginine. N-(L-Arginino)succinate <=> Fumarate + L-Arginine (R01086, EC 4.3.2.1). Catalysed by argininosuccinate lyase: argH (KGP17_26265).
6) L-Arginine <=> CO2 + Ammonia. Reaction R13308.

[Phenylalanine biosynthesis, chorismate => phenylpyruvate => phenylalanine (module M00024, partly present)]
1) Chorismate <=> Prephenate (R01715, EC 5.4.99.5). Catalysed by chorismate mutase / prephenate dehydratase: pheA (KGP17_04940); chorismate mutase / prephenate dehydrogenase: tyrA (KGP17_04935).
2) Prephenate <=> Phenylpyruvate. Prephenate <=> Phenylpyruvate + H2O + CO2 (R01373, EC 4.2.1.51). Catalysed by chorismate mutase / prephenate dehydratase: pheA.
3) Phenylpyruvate <=> L-Phenylalanine. L-Phenylalanine + 2-Oxoglutarate <=> Phenylpyruvate + L-Glutamate (R00694, EC 2.6.1.1, 2.6.1.9). Catalysed by aspartate aminotransferase: KGP17_09675; histidinol-phosphate aminotransferase: hisC.

[C10-C20 isoprenoid biosynthesis, bacteria (module M00364, partly present)]
1) Dimethylallyl diphosphate + Isopentenyl diphosphate <=> Geranyl diphosphate. Dimethylallyl diphosphate + Isopentenyl diphosphate <=> Diphosphate + Geranyl diphosphate (R01658, EC 2.5.1.1). Catalysed by farnesyl diphosphate synthase: ispA (KGP17_06100).
2) Geranyl diphosphate + Isopentenyl diphosphate <=> trans,trans-Farnesyl diphosphate. Geranyl diphosphate + Isopentenyl diphosphate <=> Diphosphate + trans,trans-Farnesyl diphosphate (R02003, EC 2.5.1.10). Catalysed by farnesyl diphosphate synthase: ispA.
3) trans,trans-Farnesyl diphosphate + Isopentenyl diphosphate <=> Geranylgeranyl diphosphate. Reaction R02061.

[Further reactions]
  3-Oxo-OPC8-CoA <=> OPC6-CoA. OPC6-CoA + Acetyl-CoA <=> CoA + 3-Oxo-OPC8-CoA (R07891, EC 2.3.1.16). Catalysed by acetyl-CoA acyltransferase: fadA (KGP17_01335), fadI (KGP17_18710).
  3-Oxo-OPC6-CoA <=> OPC4-CoA. OPC4-CoA + Acetyl-CoA <=> CoA + 3-Oxo-OPC6-CoA (R07895, EC 2.3.1.16). Catalysed by acetyl-CoA acyltransferase: fadA, fadI.
  3-Oxo-OPC4-CoA <=> (+)-7-Isojasmonic acid CoA. (+)-7-Isojasmonic acid CoA + Acetyl-CoA <=> CoA + 3-Oxo-OPC4-CoA (R07899, EC 2.3.1.16). Catalysed by acetyl-CoA acyltransferase: fadA, fadI.
  Acetyl-CoA <=> Acetoacetyl-CoA. 2 Acetyl-CoA <=> CoA + Acetoacetyl-CoA (R00238, EC 2.3.1.16). Catalysed by acetyl-CoA acyltransferase: fadA, fadI.
  (1R,6R)-6-Hydroxy-2-succinylcyclohexa-2,4-diene-1-carboxylate <=> 2-Succinylbenzoate. 2-Succinylbenzoate + H2O <=> (1R,6R)-6-Hydroxy-2-succinylcyclohexa-2,4-diene-1-carboxylate (R04031, EC 4.2.1.113). Catalysed by o-succinylbenzoate synthase: menC (KGP17_18135).
  1,4-Dihydroxy-2-naphthoyl-CoA <=> 1,4-Dihydroxy-2-naphthoate. 1,4-Dihydroxy-2-naphthoyl-CoA + H2O <=> 1,4-Dihydroxy-2-naphthoate + CoA (R07262, EC 3.1.2.28). Catalysed by 1,4-dihydroxy-2-naphthoyl-CoA hydrolase: menI (KGP17_11980).
  Pyruvate <=> (S)-2-Acetolactate. (S)-2-Acetolactate + CO2 <=> 2 Pyruvate (R00226, EC 2.2.1.6). Catalysed by acetolactate synthase I/II/III large subunit: ilvI (KGP17_03820); acetolactate synthase I/III small subunit: ilvN (KGP17_03735), ilvN (KGP17_03825); acetolactate synthase II small subunit: ilvM (KGP17_26120).
  2-Oxobutanoate <=> (S)-2-Aceto-2-hydroxybutanoate. Pyruvate + 2-Oxobutanoate <=> (S)-2-Aceto-2-hydroxybutanoate + CO2 (R08648, EC 2.2.1.6). Catalysed by acetolactate synthase I/II/III large subunit: ilvI; acetolactate synthase I/III small subunit: ilvN; acetolactate synthase II small subunit: ilvM.
  (S)-3-Methyl-2-oxopentanoic acid <=> L-Isoleucine. L-Isoleucine + 2-Oxoglutarate <=> (S)-3-Methyl-2-oxopentanoic acid + L-Glutamate (R02199, EC 2.6.1.42). Catalysed by branched-chain amino acid aminotransferase: ilvE.
  Hydrogen peroxide <=> Oxygen. 2 Hydrogen peroxide <=> Oxygen + 2 H2O (R00009, EC 1.11.1.6). Catalysed by catalase: katA (KGP17_18125).
  Glycine <=> Ammonia. Glycine + Tetrahydrofolate + NAD+ <=> 5,10-Methylenetetrahydrofolate + Ammonia + CO2 + NADH + H+ (R01221, EC 1.4.1.27). Catalysed by glycine cleavage system T protein (aminomethyltransferase): gcvT (KGP17_21670); glycine cleavage system H protein: gcvH (KGP17_21665).
  GTP <=> 2,5-Diamino-6-(5-phospho-D-ribosylamino)pyrimidin-4(3H)-one. GTP + 4 H2O <=> Formate + 2,5-Diamino-6-(5-phospho-D-ribosylamino)pyrimidin-4(3H)-one + 2 Orthophosphate (R00425, EC 3.5.4.25). Catalysed by GTP cyclohydrolase II: ribA (KGP17_13890).
  2,5-Diamino-6-(5-phospho-D-ribosylamino)pyrimidin-4(3H)-one <=> 5-Amino-6-(5'-phosphoribosylamino)uracil. 2,5-Diamino-6-(5-phospho-D-ribosylamino)pyrimidin-4(3H)-one + H2O <=> 5-Amino-6-(5'-phosphoribosylamino)uracil + Ammonia (R03459, EC 3.5.4.26). Catalysed by diaminohydroxyphosphoribosylaminopyrimidine deaminase / 5-amino-6-(5-phosphoribosylamino)uracil reductase: ribD (KGP17_06070).
  5-Amino-6-(5'-phosphoribosylamino)uracil <=> 5-Amino-6-(5'-phospho-D-ribitylamino)uracil. 5-Amino-6-(5'-phospho-D-ribitylamino)uracil + NADP+ <=> 5-Amino-6-(5'-phosphoribosylamino)uracil + NADPH + H+ (R03458, EC 1.1.1.193). Catalysed by diaminohydroxyphosphoribosylaminopyrimidine deaminase / 5-amino-6-(5-phosphoribosylamino)uracil reductase: ribD.
  5-Amino-6-(5'-phospho-D-ribitylamino)uracil <=> 5-Amino-6-(1-D-ribitylamino)uracil. 5-Amino-6-(5'-phospho-D-ribitylamino)uracil + H2O <=> 5-Amino-6-(1-D-ribitylamino)uracil + Orthophosphate (R07280, EC 3.1.3.104). Catalysed by FMN hydrolase / 5-amino-6-(5-phospho-D-ribitylamino)uracil phosphatase: yigB (KGP17_00930).
  5-Amino-6-(1-D-ribitylamino)uracil + L-3,4-Dihydroxybutan-2-one 4-phosphate <=> 6,7-Dimethyl-8-(D-ribityl)lumazine. 5-Amino-6-(1-D-ribitylamino)uracil + L-3,4-Dihydroxybutan-2-one 4-phosphate <=> 6,7-Dimethyl-8-(D-ribityl)lumazine + 2 H2O + Orthophosphate (R04457, EC 2.5.1.78). Catalysed by 6,7-dimethyl-8-ribityllumazine synthase: ribE (KGP17_06075).
  3,4-Dihydroxy-L-phenylalanine <=> 4,5-seco-Dopa. 3,4-Dihydroxy-L-phenylalanine + Oxygen <=> 4,5-seco-Dopa (R08836, EC 1.13.11.-). Catalysed by 4,5-DOPA dioxygenase extradiol: ygiD (KGP17_23655).
  1-Deoxy-D-xylulose 5-phosphate <=> 2-C-Methyl-D-erythritol 4-phosphate. 2-C-Methyl-D-erythritol 4-phosphate + NADP+ <=> 1-Deoxy-D-xylulose 5-phosphate + NADPH + H+ (R05688, EC 1.1.1.267). Catalysed by 1-deoxy-D-xylulose-5-phosphate reductoisomerase: ispC (KGP17_21080).
  2-C-Methyl-D-erythritol 2,4-cyclodiphosphate <=> 1-Hydroxy-2-methyl-2-butenyl 4-diphosphate. 2-C-Methyl-D-erythritol 2,4-cyclodiphosphate + 2 Reduced ferredoxin <=> 1-Hydroxy-2-methyl-2-butenyl 4-diphosphate + H2O + 2 Oxidized ferredoxin (R08689, EC 1.17.7.1). Catalysed by (E)-4-hydroxy-3-methylbut-2-enyl-diphosphate synthase: ispG (KGP17_19945).
  2-C-Methyl-D-erythritol 2,4-cyclodiphosphate <=> 1-Hydroxy-2-methyl-2-butenyl 4-diphosphate. 1-Hydroxy-2-methyl-2-butenyl 4-diphosphate + H2O + Oxidized flavodoxin <=> 2-C-Methyl-D-erythritol 2,4-cyclodiphosphate + Reduced flavodoxin (R10859, EC 1.17.7.3). Catalysed by (E)-4-hydroxy-3-methylbut-2-enyl-diphosphate synthase: ispG.
  Anthraniloyl-CoA <=> 2-Methylquinolin-4-ol. Anthraniloyl-CoA + 2 Malonyl-CoA <=> 2-Methylquinolin-4-ol + 3 CO2 + 3 CoA (R12049, EC 2.3.1.-). Catalysed by acyl carrier protein: KGP17_17810.
  Indoleglycerol phosphate <=> Indole. Indoleglycerol phosphate <=> Indole + D-Glyceraldehyde 3-phosphate (R02340, EC 4.2.1.20). Catalysed by tryptophan synthase alpha chain: trpA (KGP17_13970).
  L-Methionine <=> S-Adenosyl-L-methionine. Orthophosphate + Diphosphate + S-Adenosyl-L-methionine <=> ATP + L-Methionine + H2O (R00177, EC 2.5.1.6). Catalysed by S-adenosylmethionine synthetase: metK (KGP17_21900).
  2-Dehydro-3-deoxy-D-arabino-heptonate 7-phosphate <=> 3-Dehydroquinate. 2-Dehydro-3-deoxy-D-arabino-heptonate 7-phosphate <=> 3-Dehydroquinate + Orthophosphate (R03083, EC 4.2.3.4). Catalysed by 3-dehydroquinate synthase: aroB (KGP17_25495).
  3-Dehydroquinate <=> 3-Dehydroshikimate. 3-Dehydroquinate <=> 3-Dehydroshikimate + H2O (R03084, EC 4.2.1.10). Catalysed by 3-dehydroquinate dehydratase II: aroQ (KGP17_24535).
  Shikimate <=> Shikimate 3-phosphate. ATP + Shikimate <=> ADP + Shikimate 3-phosphate (R02412, EC 2.7.1.71). Catalysed by shikimate kinase: aroL (KGP17_05880), aroK (KGP17_25500).
  D-Glucose 1-phosphate <=> ADP-glucose. ATP + D-Glucose 1-phosphate <=> Diphosphate + ADP-glucose (R00948, EC 2.7.7.27). Catalysed by glucose-1-phosphate adenylyltransferase: glgC (KGP17_25705).
  ADP-glucose <=> Amylose. ADP-glucose + Amylose <=> ADP + Amylose (R02421, EC 2.4.1.21). Catalysed by starch synthase: glgA (KGP17_25700).
  L-Serine <=> O-Acetyl-L-serine. L-Serine + Acetyl-CoA <=> O-Acetyl-L-serine + CoA (R00586, EC 2.3.1.30). Catalysed by serine O-acetyltransferase: cysE (KGP17_26470).
  Indoleglycerol phosphate <=> L-Tryptophan. L-Serine + Indoleglycerol phosphate <=> L-Tryptophan + D-Glyceraldehyde 3-phosphate + H2O (R02722, EC 4.2.1.20). Catalysed by tryptophan synthase alpha chain: trpA.
  dTDP-glucose <=> dTDP-4-oxo-6-deoxy-D-glucose. dTDP-glucose <=> dTDP-4-oxo-6-deoxy-D-glucose + H2O (R06513, EC 4.2.1.46). Catalysed by dTDP-glucose 4,6-dehydratase: rffG (KGP17_00815), rffG (KGP17_09015), rffG (KGP17_09040).
  alpha-Isopropylmalate <=> 2-Isopropylmaleate. alpha-Isopropylmalate <=> 2-Isopropylmaleate + H2O (R03968, EC 4.2.1.33). Catalysed by 3-isopropylmalate/(R)-2-methylmalate dehydratase small subunit: leuD (KGP17_03785).
  (2R,3S)-3-Isopropylmalate <=> 2-Isopropylmaleate. (2R,3S)-3-Isopropylmalate <=> 2-Isopropylmaleate + H2O (R04001, EC 4.2.1.33). Catalysed by 3-isopropylmalate/(R)-2-methylmalate dehydratase small subunit: leuD.
  (2R,3S)-3-Isopropylmalate <=> (2S)-2-Isopropyl-3-oxosuccinate. (2R,3S)-3-Isopropylmalate + NAD+ <=> (2S)-2-Isopropyl-3-oxosuccinate + NADH + H+ (R04426, EC 1.1.1.85). Catalysed by 3-isopropylmalate dehydrogenase: leuB (KGP17_03795).
  L-Arogenate <=> L-Phenylalanine. L-Arogenate <=> L-Phenylalanine + H2O + CO2 (R00691, EC 4.2.1.51). Catalysed by chorismate mutase / prephenate dehydratase: pheA.
  L-Glutamate + L-Cysteine => gamma-L-Glutamyl-L-cysteine. ATP + L-Glutamate + L-Cysteine <=> ADP + Orthophosphate + gamma-L-Glutamyl-L-cysteine (R00894, EC 6.3.2.2). Catalysed by glutamate---cysteine ligase: gshA (KGP17_04850).
  trans,trans-Farnesyl diphosphate <=> di-trans,poly-cis-Undecaprenyl diphosphate. trans,trans-Farnesyl diphosphate + 8 Isopentenyl diphosphate <=> di-trans,poly-cis-Undecaprenyl diphosphate + 8 Diphosphate (R06447, EC 2.5.1.31). Catalysed by undecaprenyl diphosphate synthase: ispU (KGP17_21075).
  trans,trans-Farnesyl diphosphate <=> all-trans-Octaprenyl diphosphate. trans,trans-Farnesyl diphosphate + 5 Isopentenyl diphosphate <=> all-trans-Octaprenyl diphosphate + 5 Diphosphate (R09248, EC 2.5.1.90). Catalysed by octaprenyl-diphosphate synthase: ispB (KGP17_02165).
  Acetyl-CoA <=> Malonyl-CoA. ATP + Acetyl-CoA + HCO3- <=> ADP + Orthophosphate + Malonyl-CoA (R00742, EC 6.4.1.2). Catalysed by acetyl-CoA carboxylase, biotin carboxylase subunit: accC (KGP17_24545); acetyl-CoA carboxylase carboxyl transferase subunit beta: accD (KGP17_18495); acetyl-CoA carboxylase biotin carboxyl carrier protein: accB (KGP17_24540).
  Acetate <=> Acetyl-CoA. ATP + Acetate + CoA <=> AMP + Diphosphate + Acetyl-CoA (R00235, EC 6.2.1.1). Catalysed by acetyl-CoA synthetase: acs (KGP17_01590).
  Propanoyl-CoA + Acetyl-CoA <=> 2-Methylacetoacetyl-CoA. Propanoyl-CoA + Acetyl-CoA <=> CoA + 2-Methylacetoacetyl-CoA (R00927, EC 2.3.1.16). Catalysed by acetyl-CoA acyltransferase: fadA, fadI.
